Monoterpenoid biosynthesis in Akkermansia muciniphila
Subsystem of 239935.2189 (emmamglass/ProbioticsAndWomensHealth), a genome-scale metabolic model of Akkermansia muciniphila. It holds 4 reactions and 1 gene.
The model file names no subsystems; reactions are grouped by the subsystem or pathway that their identifiers have in BiGG, VMH, KEGG or MetaCyc, so a group may be only a fragment of its pathway.

1. (-)-Limonene,NADPH:oxygen oxidoreductase (6-hydroxylating) (rxn01786_c), EC 1.14.13.48
   Limonene + NADPH + O2 + H+ -> (-)-trans-Carveol + H2O + NADP  (cytosol)
   Genes: ag:AAC25032

2. Carveol Dehydrogenase (rxn19263_c), EC 1.1.1.243
   NADP + (-)-trans-Carveol <-> Carvol + NADPH + H+  (cytosol)
   Genes: ag:AAC25032

3. (-)-Limonene,NADPH:oxygen oxidoreductase (7-hydroxylating) (rxn01788_c), EC 1.14.13.49
   NADPH + O2 + H+ + Limonene -> Perillyl alcohol + H2O + NADP  (cytosol)
   Genes: ag:AAC25032

4. Geranyl-Diphosphate Diphosphate-Lyase [Cyclizing, (-)-Endo-Fenchol-Forming] (rxn01467_c), EC 4.2.3.10
   H2O + Geranyldiphosphate <-> Fenchyl alcohol + PPi + H+  (cytosol)